KB18 (AGStecher/OMM12-Resource): inosine 5'-phosphate degradation
Organism: Acutalibacter muris
13 reactions and 3 genes.

1. IMP:NAD+ oxidoreductase (rxn00834_c0), EC 1.1.1.205, 1.2.1.14
   H2O + NAD + IMP <-> H+ + NADH + XMP  (cytosol)
   Genes: QQR31918_1

2. Adenosine:phosphate alpha-D-ribosyltransferase (rxn01138_c0), EC 2.4.2.1
   Phosphate + Adenosine <-> Ribose 1-phosphate + Adenine  (cytosol)
   Genes: QQR30628_1

3. Deoxyadenosine:orthophosphate ribosyltransferase (rxn01859_c0), EC 2.4.2.1
   Phosphate + Deoxyadenosine <-> Adenine + deoxyribose-1-phosphate  (cytosol)
   Genes: QQR30628_1

4. Deoxyguanosine:orthophosphate ribosyltransferase (rxn01446_c0), EC 2.4.2.2, 2.4.2.4
   Phosphate + Deoxyguanosine <-> deoxyribose-1-phosphate + Guanine  (cytosol)
   Genes: QQR28816_1 or QQR30628_1

5. guanosine:phosphate alpha-D-ribosyltransferase (rxn01548_c0), EC 2.4.2.1
   Phosphate + Guanosine <-> Ribose 1-phosphate + Guanine  (cytosol)
   Genes: QQR30628_1

6. inosine:phosphate alpha-D-ribosyltransferase (rxn01358_c0), EC 2.4.2.1
   Phosphate + Inosine <-> Ribose 1-phosphate + HYXN  (cytosol)
   Genes: QQR30628_1

7. Deoxyinosine:orthophosphate ribosyltransferase (rxn01985_c0), EC 2.4.2.2, 2.4.2.4
   Phosphate + Deoxyinosine <-> deoxyribose-1-phosphate + HYXN  (cytosol)
   Genes: QQR28816_1 or QQR30628_1

8. deoxyuridine:orthophosphate 2-deoxy-D-ribosyltransferase (rxn01799_c0), EC 2.4.2.2, 2.4.2.4
   Phosphate + Deoxyuridine <-> Uracil + deoxyribose-1-phosphate  (cytosol)
   Genes: QQR28816_1 or QQR30628_1

9. purine-nucleoside:phosphate ribosyltransferase (rxn01684_c0), EC 2.4.2.1
   Phosphate + Nebularine <-> Ribose 1-phosphate + Purine  (cytosol)
   Genes: QQR30628_1

10. N-Ribosylnicotinamide:orthophosphate ribosyltransferase (rxn01646_c0), EC 2.4.2.1
   Phosphate + N-Ribosylnicotinamide -> H+ + Ribose 1-phosphate + Nicotinamide  (cytosol)
   Genes: QQR30628_1

11. Nicotinate D-ribonucleoside:orthophosphate ribosyltransferase (rxn01647_c0), EC 2.4.2.1
   Phosphate + Nicotinate D-ribonucleoside -> H+ + Ribose 1-phosphate + Niacin  (cytosol)
   Genes: QQR30628_1

12. Xanthosine:orthophosphate ribosyltransferase (rxn01649_c0), EC 2.4.2.1
   Phosphate + Xanthosine -> Ribose 1-phosphate + XAN  (cytosol)
   Genes: QQR30628_1

13. 6-thioinosine 5'-monophosphate:NAD+ oxidoreductase (rxn11768_c0), EC 1.1.1.205, 1.2.1.14
   H2O + NAD + 6-Thioinosine 5'-monophosphate <-> H+ + NADH + 6-Thioxanthine 5'-monophosphate  (cytosol)
   Genes: QQR31918_1